One subsystem of Path2Models BMID000000140977, a genome-scale metabolic model of Mycobacterium avium (strain 104): 2 reactions and 6 genes.
The model assigns no subsystems; reactions are grouped by the KEGG pathway of their KEGG reaction, so a group may be only a fragment of its pathway. Arrows are two-way because the pipeline did not curate directions.

1. 3-beta-hydroxysteroid dehydrogenase, EC 1.1.1.-, 1.1.1.145
   H(+) + NADH(2-) + campest-4-en-3-one <-> campest-4-en-3beta-ol + NAD(+)  (intracellular)
   Genes: MetaCyc_GH3Y_1226_MONOMER or MetaCyc_GH3Y_5157_MONOMER

2. Delta5-3-ketosteroid isomerase, EC 5.3.3.1
   campest-4-en-3beta-ol <-> campesterol  (intracellular)
   Genes: MetaCyc_GH3Y_704_MONOMER or MetaCyc_GH3Y_2473_MONOMER or MetaCyc_GH3Y_1209_MONOMER or MetaCyc_GH3Y_1444_MONOMER

Subsystem: Brassinosteroid biosynthesis